One subsystem of 1655.52 (emmamglass/PATHGENN), a genome-scale metabolic model of Actinomyces naeslundii: 28 reactions and 33 genes.
The model file names no subsystems; reactions are grouped by the subsystem or pathway that their identifiers have in BiGG, VMH, KEGG or MetaCyc, so a group may be only a fragment of its pathway.
Gene identifiers with a prefix, such as aos:AXE84_02815, appear to be sequence matches in KEGG and can belong to other species.

- L-Homoserine + Succinyl-CoA → O-Succinyl-L-homoserine + CoA in the cytosol. Homoserine O-Succinyltransferase (EC 2.3.1.46), encoded by aos:AXE84_02815 or ane:AN27039_0482.
- H2O + O-Succinyl-L-homoserine → NH3 + Succinate + H+ + 2-Oxobutyrate in the cytosol. METBALT-RXN (EC 2.5.1.48, 4.3.1.-), encoded by ane:AN27039_0914.
- L-Cysteine + O-Succinyl-L-homoserine → Succinate + H+ + (2R)-2-azaniumyl-4-{[(2R)-2-azaniumyl-2-carboxylatoethyl]sulfanyl}butanoate in the cytosol. O-Succinylhomoserine (Thiol)-Lyase (EC 2.5.1.48, 4.2.99.9), encoded by ane:AN27039_0914.
- (2R)-2-azaniumyl-4-{[(2R)-2-azaniumyl-2-carboxylatoethyl]sulfanyl}butanoate + H2O → NH3 + Pyruvate + Homocysteine in the cytosol. Beta-cystathionase (EC 4.4.1.8), encoded by ane:AN27039_0911 or aos:AXE84_04555 or tez:BKM78_06195.
- L-Cystine + H2O ⇌ Thiocysteine + NH3 + Pyruvate in the cytosol. L-Cystine L-Cysteine-Lyase (Deaminating) (EC 4.4.1.1, 4.4.1.8), encoded by ane:AN27039_0911 or aos:AXE84_04555 or tez:BKM78_06195.
- Homocysteine + 5-Methyltetrahydropteroyltri-L-glutamate → L-Methionine + Tetrahydropteroyltri-L-glutamate in the cytosol. 5-Methyltetrahydropteroyltriglutamate---Homocysteine S-Methyltransferase (EC 2.1.1.14), encoded by aos:AXE84_09705 or ane:AN27039_2316 or gry:D7I44_01340.
- H2O + ATP + L-Methionine → Phosphate + PPi + S-Adenosyl-L-methionine + H+ in the cytosol. Methionine Adenosyltransferase (EC 2.5.1.6), encoded by aos:AXE84_10890.
- S-Adenosyl-L-methionine + DNA cytosine ⇌ S-Adenosyl-homocysteine + DNA 5-methylcytosine + H+ in the cytosol. DNA (cytosine-5-)-methyltransferase (EC 2.1.1.37), encoded by plk:CIK06_12005 or azi:AzCIB_0130 or dsw:QR90_05065.
- H2O + S-Adenosyl-homocysteine ⇌ S-Ribosylhomocysteine + Adenine in the cytosol. S-Adenosyl-L-homocysteine homocysteinylribohydrolase (EC 3.2.2.9), encoded by ane:AN27039_1069 or bfm:BP422_16595.
- 5-Methylthioadenosine + H2O ⇌ 5-Methylthio-D-ribose + Adenine in the cytosol. 5'-methylthioadenosine nucleosidase (EC 3.2.2.16, 3.2.2.9), encoded by ane:AN27039_1069 or bfm:BP422_16595.
- S-Ribosylhomocysteine → N-(3-Oxododecanoyl)homoserine lactone + Homocysteine in the cytosol. S-(5-deoxy-D-ribos-5-yl)-L-homocysteine homocysteine-lyase[(4S)-4,5-dihydroxypentan-2,3-dione-forming] (EC 4.4.1.21), encoded by ane:AN27039_1073 or cei:CEPID_12365.
- S-Adenosyl-L-methionine + Homocysteine → S-Adenosyl-homocysteine + L-Methionine + H+ in the cytosol. S-Adenosyl-L-methionine:L-homocysteine S-methyltransferase (EC 2.1.1.10), encoded by aos:AXE84_00505.
- 4-methylthio 2-oxobutyrate + L-Glutamate ⇌ 2-Oxoglutarate + L-Methionine in the cytosol. 2-keto-4-methylthiobutyrate transamination (EC 2.6.1.5, 2.6.1.57), encoded by mdv:C5Q96_00430.
- L-Cysteate + 2-Oxoglutarate ⇌ 3-Sulfopyruvate + L-Glutamate in the cytosol. L-Cysteate:2-oxoglutarate aminotransferase (EC 2.6.1.1), encoded by ane:AN27039_0351 or mhd:Marky_0033.
- 3-Sulfinoalanine + 2-Oxoglutarate ⇌ 3-Sulfinopyruvate + L-Glutamate in the cytosol. 3-Sulfino-L-Alanine:2-Oxoglutarate Aminotransferase (EC 2.6.1.1), encoded by ane:AN27039_0351 or mhd:Marky_0033.
- Mercaptopyruvate + L-Glutamate ⇌ 2-Oxoglutarate + L-Cysteine in the cytosol. CGT (EC 2.6.1.1, 2.6.1.3), encoded by ane:AN27039_0351 or mhd:Marky_0033.
- H2O + L-Cysteine → H2S + NH3 + Pyruvate + H+ in the cytosol. L-Cysteine Hydrogen-Sulfide-Lyase (Deaminating; Pyruvate-Forming) (EC 4.1.99.1, 4.4.1.1, 4.4.1.28), encoded by ane:AN27039_0911 or aos:AXE84_04555 or tez:BKM78_06195.
- H2S + O-Acetyl-L-homoserine → Acetate + Homocysteine in the cytosol. O-Acetyl-L-Homoserine:Hydrogen Sulfide S-(3-Amino-3-Carboxypropyl)Transferase (EC 2.5.1.49, 4.2.99.10), encoded by ane:AN27039_0480.
- H2S + O-Acetyl-L-serine → Acetate + L-Cysteine in the cytosol. Cysteine Synthase (EC 2.5.1.47, 2.5.1.65), encoded by aos:AXE84_08855.
- L-Cysteine + O-Acetyl-L-homoserine → Acetate + H+ + Cystathionine in the cytosol. O-Acetyl-L-Homoserine Succinate-Lyase (Adding Cysteine) (EC 2.5.1.48), encoded by ane:AN27039_0914.
- (2R)-3-Sulfolactate + NAD ⇌ NADH + H+ + 3-Sulfopyruvate in the cytosol. (R)-2-hydroxyacid:NAD+ oxidoreductase (EC 1.1.1.272, 1.1.1.337), encoded by ane:AN27039_1987.
- S-Adenosyl-L-methionine + H+ → CO2 + S-Adenosylmethioninamine in the cytosol. Adenosylmethionine Decarboxylase (EC 4.1.1.50), encoded by ane:AN27039_2420.
- Putrescine + S-Adenosylmethioninamine ⇌ Spermidine + H+ + 5-Methylthioadenosine in the cytosol. Putrescine Aminopropyltransferase (EC 2.5.1.16), encoded by xtn:FD63_11560 or ane:AN27039_2423 or aos:AXE84_10160.
- Spermine + H+ + 5-Methylthioadenosine ⇌ Spermidine + S-Adenosylmethioninamine in the cytosol. S-Adenosylmethioninamine:Spermidine 3-Aminopropyltransferase (EC 2.5.1.16, 2.5.1.22), encoded by xtn:FD63_11560 or ane:AN27039_2423 or aos:AXE84_10160.
- Acetyl-CoA + L-Homoserine → O-Acetyl-L-homoserine + CoA in the cytosol. Acetyl-CoA:L-homoserine O-acetyltransferase (EC 2.3.1.31), encoded by aos:AXE84_02815 or ane:AN27039_0482.
- Acetyl-CoA + L-Serine ⇌ CoA + O-Acetyl-L-serine in the cytosol. Serine Acetyltransferase (EC 2.3.1.30), encoded by ane:AN27039_2079 or mpl:Mpal_1220 or mhey:H2LOC_007420.
- 3-Mercaptolactate + NAD ⇌ NADH + H+ + Mercaptopyruvate in the cytosol. 3-Mercaptolactate:NAD+ oxidoreductase (EC 1.1.1.27), encoded by ane:AN27039_3073.
- L-Serine ⇌ Dehydroalanine + H2O in the cytosol. L-Serine hydro-lyase (deaminating) (EC 4.3.1.17), encoded by ane:AN27039_0963.

Genes: aos:AXE84_09705, ane:AN27039_2316, gry:D7I44_01340, plk:CIK06_12005, azi:AzCIB_0130, dsw:QR90_05065, aos:AXE84_02815, ane:AN27039_0482, ane:AN27039_1069, bfm:BP422_16595, ane:AN27039_0911, aos:AXE84_04555, tez:BKM78_06195, xtn:FD63_11560, ane:AN27039_2423, aos:AXE84_10160, ane:AN27039_0351, mhd:Marky_0033, ane:AN27039_0480, aos:AXE84_00505, ane:AN27039_1987, ane:AN27039_2079, mpl:Mpal_1220, mhey:H2LOC_007420, ane:AN27039_0914, ane:AN27039_3073, ane:AN27039_1073, cei:CEPID_12365, ane:AN27039_2420, aos:AXE84_08855, aos:AXE84_10890, ane:AN27039_0963, mdv:C5Q96_00430

Subsystem: Cysteine and methionine metabolism